Xylan Metabolism in an organism or community that the file does not name
Subsystem of SRR9220809.asm1 (Gibbons-Lab/2021_microbiome_course_data), a genome-scale metabolic model of an organism or community that the file does not name. It holds 4 reactions and 2 genes.
The model file names no subsystems; reactions are grouped by the subsystem or pathway that their identifiers have in BiGG, VMH, KEGG or MetaCyc, so a group may be only a fragment of its pathway.

1. Alpha-glucuronidase, de-branching xylan
   H2O + Xylan (4 backbone units, 1 glcur side chain) <-> D-Glucuronate + Xylotetraose  (cytosol)

2. Exo-xylosidase
   3 H2O + Xylotetraose <-> 4 D-Xylose  (cytosol)
   Genes: k141_22_36 or k141_22_40

3. Exo-xylosidase
   2 H2O + Xylotriose <-> 3 D-Xylose  (cytosol)
   Genes: k141_22_36 or k141_22_40

4. Exo-xylosidase
   H2O + Xylobiose <-> 2 D-Xylose  (cytosol)
   Genes: k141_22_36 or k141_22_40

Genes: k141_22_36, k141_22_40